Arginine and proline metabolism in Clostridium papyrosolvens C7
Subsystem of AGORA2 Clostridium papyrosolvens C7, a genome-scale metabolic model of Clostridium papyrosolvens C7, version 2.01. It holds 16 reactions and 17 genes.

- 5-Deoxyadenosine + Water -> 5-deoxyribose + Adenine in the cytosol. 5-deoxyadenosine nuclosidase, no gene assigned.
- N(2)-acetyl-L-ornithine + 2-Oxoglutarate <-> 2-acetamido-5-oxopentanoate + L-glutamate in the cytosol. acetylornithine transaminase (EC 2.6.1.11), encoded by L323_RS39240. MetaNetX MNXR30610.
- ATP + L-glutamate -> ADP + L-Glutamate 5-phosphate in the cytosol. glutamate 5-kinase (EC 2.7.2.11), encoded by L323_RS38960. MetaNetX MNXR32778.
- L-Glutamate 5-phosphate + proton + Nicotinamide adenine dinucleotide phosphate - reduced <-> L-Glutamate 5-semialdehyde + Nicotinamide adenine dinucleotide phosphate + hydrogenphosphate in the cytosol. Glutamate-5-semialdehyde dehydrogenase, reversible (EC 1.2.1.41), encoded by L323_RS39640. MetaNetX MNXR2454.
- N(2)-acetyl-L-ornithine + L-glutamate <-> N-acetyl-L-glutamate(2-) + Ornithine in the cytosol. ornithine transacetylase (EC 2.3.1.35), encoded by L323_RS32935. MetaNetX MNXR32051.
- N-acetyl-L-glutamate(2-) + ATP -> N-acetyl-L-gamma-glutamyl phosphate(3-) + ADP in the cytosol. acetylglutamate kinase (EC 2.7.2.8), encoded by L323_RS39235. MetaNetX MNXR382.
- L-arginine + Water -> L-citrulline + Ammonium in the cytosol. Arginine deiminase (EC 3.5.3.6), encoded by L323_RS0121090. MetaNetX MNXR81722.
- L-arginine + proton -> agmatinium(2+) + Carbon dioxide in the cytosol. arginine decarboxylase (EC 4.1.1.19), encoded by L323_RS29990. MetaNetX MNXR778.
- agmatinium(2+) + Water -> Putrescine + Urea in the cytosol. agmatinase (EC 3.5.3.11), encoded by L323_RS32120. MetaNetX MNXR558.
- 2-Oxoglutarate + erythro-4-hydroxy-L-glutamate(1-) -> 4-hydroxy-2-oxoglutarate(2-) + L-glutamate in the cytosol. L-Erythro-4-Hydroxyglutamate:2-Oxoglutarate Aminotransferase (EC 2.6.1.1), encoded by L323_RS30900 or L323_RS33215 or L323_RS23570 or L323_RS25640. MetaNetX MNXR33771.
- 4-hydroxy-2-oxoglutarate(2-) <-> glyoxylate + Pyruvate in the cytosol. 2-dehydro-3-deoxy-phosphogluconate aldolase (EC 4.1.2.14), encoded by L323_RS28880 and L323_RS28880. MetaNetX MNXR1487.
- 5-Methylthioadenosine + Water -> 5-Methylthio-D-ribose + Adenine in the cytosol. methylthioadenosine nucleosidase (EC 3.2.2.16), encoded by L323_RS37535 and L323_RS37535. MetaNetX MNXR3638.
- 5-Methylthio-D-ribose + ATP -> 5-Methylthio-5-deoxy-D-ribose 1-phosphate + ADP + proton in the cytosol. 5-methylthioribose kinase (EC 2.7.1.100), encoded by L323_RS37910. MetaNetX MNXR3651.
- 5-Methylthio-5-deoxy-D-ribose 1-phosphate <-> 5-Methylthio-5-deoxy-D-ribulose 1-phosphate in the cytosol. 5-Methylthioribose-1-Phosphate Isomerase (EC 5.3.1.23), encoded by L323_RS37905. Rhea 19992; KEGG R04420; MetaNetX MNXR101759.
- Nicotinamide adenine dinucleotide phosphate + L-proline <-> 1-Pyrroline-5-carboxylate + 2 proton + Nicotinamide adenine dinucleotide phosphate - reduced in the cytosol. L-ProlineNADP+ 5-oxidoreductase (EC 1.5.1.2), encoded by L323_RS26620. MetaNetX MNXR7299.
- Nicotinamide adenine dinucleotide + L-proline -> 1-Pyrroline-5-carboxylate + 2 proton + Nicotinamide adenine dinucleotide - reduced in the cytosol. L-ProlineNAD+ 5-Oxidoreductase (EC 1.5.1.2, 1.5.99.8), encoded by L323_RS26620. Rhea 14108; KEGG R01248; MetaNetX MNXR102303.